Phenylalanine metabolism - Mannheimia varigena USDA-ARS-USMARC-1388
KEGG pathway mve00360
Organism: Mannheimia varigena USDA-ARS-USMARC-1388 (Prokaryotes > Bacteria > other Gammaproteobacteria > Mannheimia)
The steps and any description are KEGG's general ones. This genome's genes are matched to them by orthology.
Only part of this genome's gene assignments is listed here.
Class: Metabolism > Amino acid metabolism

## Reactions
- Phenylpyruvate <=> L-Phenylalanine. L-Phenylalanine + 2-Oxoglutarate <=> Phenylpyruvate + L-Glutamate (R00694, EC 2.6.1.1, 2.6.1.9). Catalysed by aspartate aminotransferase: X875_10700; histidinol-phosphate aminotransferase: X875_18290.
